Metabolic pathways - Nautilia sp. PV-1 (part 1 of 5)
KEGG pathway nap01100
Organism: Nautilia sp. PV-1 (Prokaryotes > Bacteria > Campylobacterota > Nautilia)
Derived from the reference map by orthology, which does not show that the pathway is active here.
Class: Pathway map

Fatty acid biosynthesis, elongation (module M00083, complete in this genome):
Step 1: Acetyl-[acyl-carrier protein] + Malonyl-[acyl-carrier protein] <=> Acetoacetyl-[acp]. Acetyl-[acyl-carrier protein] + Malonyl-[acyl-carrier protein] <=> Acetoacetyl-[acp] + CO2 + Acyl-carrier protein (R04355, EC 2.3.1.179). Catalysed by 3-oxoacyl-[acyl-carrier-protein] synthase II: C3L23_01500.
Step 2: Acetoacetyl-[acp] <=> (3R)-3-Hydroxybutanoyl-[acyl-carrier protein]. (3R)-3-Hydroxybutanoyl-[acyl-carrier protein] + NADP+ <=> Acetoacetyl-[acp] + NADPH + H+ (R04533, EC 1.1.1.100). Catalysed by 3-oxoacyl-[acyl-carrier protein] reductase: C3L23_01490.
Step 3: (3R)-3-Hydroxybutanoyl-[acyl-carrier protein] <=> But-2-enoyl-[acyl-carrier protein]. (3R)-3-Hydroxybutanoyl-[acyl-carrier protein] <=> But-2-enoyl-[acyl-carrier protein] + H2O (R04428, EC 4.2.1.59). Catalysed by 3-hydroxyacyl-[acyl-carrier-protein] dehydratase: fabZ (C3L23_00195).
Step 4: But-2-enoyl-[acyl-carrier protein] <=> Butyryl-[acp]. Butyryl-[acp] + NAD+ <=> But-2-enoyl-[acyl-carrier protein] + NADH + H+ (R04429, EC 1.3.1.9). Catalysed by enoyl-[acyl-carrier protein] reductase I: C3L23_02455. Alternatively: Butyryl-[acp] + NADP+ <=> But-2-enoyl-[acyl-carrier protein] + NADPH + H+ (R04430, EC 1.3.1.10). Catalysed by enoyl-[acyl-carrier protein] reductase I: C3L23_02455.
Step 5: Butyryl-[acp] + Malonyl-[acyl-carrier protein] <=> 3-Oxohexanoyl-[acp]. Butyryl-[acp] + Malonyl-[acyl-carrier protein] <=> 3-Oxohexanoyl-[acp] + CO2 + Acyl-carrier protein (R04952, EC 2.3.1.179). Catalysed by 3-oxoacyl-[acyl-carrier-protein] synthase II: C3L23_01500.
Step 6: 3-Oxohexanoyl-[acp] <=> (3R)-3-Hydroxyhexanoyl-[acyl-carrier protein]. (3R)-3-Hydroxyhexanoyl-[acyl-carrier protein] + NADP+ <=> 3-Oxohexanoyl-[acp] + NADPH + H+ (R04953, EC 1.1.1.100). Catalysed by 3-oxoacyl-[acyl-carrier protein] reductase: C3L23_01490.
Step 7: (3R)-3-Hydroxyhexanoyl-[acyl-carrier protein] <=> trans-Hex-2-enoyl-[acp]. (3R)-3-Hydroxyhexanoyl-[acyl-carrier protein] <=> trans-Hex-2-enoyl-[acp] + H2O (R04954, EC 4.2.1.59). Catalysed by 3-hydroxyacyl-[acyl-carrier-protein] dehydratase: fabZ.
Step 8: trans-Hex-2-enoyl-[acp] <=> Hexanoyl-[acp]. Hexanoyl-[acp] + NAD+ <=> trans-Hex-2-enoyl-[acp] + NADH + H+ (R04955, EC 1.3.1.9). Catalysed by enoyl-[acyl-carrier protein] reductase I: C3L23_02455. Alternatively: Hexanoyl-[acp] + NADP+ <=> trans-Hex-2-enoyl-[acp] + NADPH + H+ (R04956, EC 1.3.1.10). Catalysed by enoyl-[acyl-carrier protein] reductase I: C3L23_02455.
Step 9: Hexanoyl-[acp] + Malonyl-[acyl-carrier protein] <=> 3-Oxooctanoyl-[acp]. Hexanoyl-[acp] + Malonyl-[acyl-carrier protein] <=> 3-Oxooctanoyl-[acp] + CO2 + Acyl-carrier protein (R04957, EC 2.3.1.179). Catalysed by 3-oxoacyl-[acyl-carrier-protein] synthase II: C3L23_01500.
Step 10: 3-Oxooctanoyl-[acp] <=> (3R)-3-Hydroxyoctanoyl-[acyl-carrier protein]. (3R)-3-Hydroxyoctanoyl-[acyl-carrier protein] + NADP+ <=> 3-Oxooctanoyl-[acp] + NADPH + H+ (R04536, EC 1.1.1.100). Catalysed by 3-oxoacyl-[acyl-carrier protein] reductase: C3L23_01490.
Step 11: (3R)-3-Hydroxyoctanoyl-[acyl-carrier protein] <=> trans-Oct-2-enoyl-[acp]. (3R)-3-Hydroxyoctanoyl-[acyl-carrier protein] <=> trans-Oct-2-enoyl-[acp] + H2O (R04537, EC 4.2.1.59). Catalysed by 3-hydroxyacyl-[acyl-carrier-protein] dehydratase: fabZ.
Step 12: trans-Oct-2-enoyl-[acp] <=> Octanoyl-[acp]. Octanoyl-[acp] + NAD+ <=> trans-Oct-2-enoyl-[acp] + NADH + H+ (R04958, EC 1.3.1.9). Catalysed by enoyl-[acyl-carrier protein] reductase I: C3L23_02455. Alternatively: Octanoyl-[acp] + NADP+ <=> trans-Oct-2-enoyl-[acp] + NADPH + H+ (R04959, EC 1.3.1.10). Catalysed by enoyl-[acyl-carrier protein] reductase I: C3L23_02455.
Step 13: Octanoyl-[acp] + Malonyl-[acyl-carrier protein] <=> 3-Oxodecanoyl-[acp]. Octanoyl-[acp] + Malonyl-[acyl-carrier protein] <=> 3-Oxodecanoyl-[acp] + CO2 + Acyl-carrier protein (R04960, EC 2.3.1.179). Catalysed by 3-oxoacyl-[acyl-carrier-protein] synthase II: C3L23_01500.
Step 14: 3-Oxodecanoyl-[acp] <=> (3R)-3-Hydroxydecanoyl-[acyl-carrier protein]. (3R)-3-Hydroxydecanoyl-[acyl-carrier protein] + NADP+ <=> 3-Oxodecanoyl-[acp] + NADPH (R04534, EC 1.1.1.100). Catalysed by 3-oxoacyl-[acyl-carrier protein] reductase: C3L23_01490.
Step 15: (3R)-3-Hydroxydecanoyl-[acyl-carrier protein] <=> trans-Dec-2-enoyl-[acp]. (3R)-3-Hydroxydecanoyl-[acyl-carrier protein] <=> trans-Dec-2-enoyl-[acp] + H2O (R04535, EC 4.2.1.59). Catalysed by 3-hydroxyacyl-[acyl-carrier-protein] dehydratase: fabZ.
Step 16: trans-Dec-2-enoyl-[acp] <=> Decanoyl-[acp]. Decanoyl-[acp] + NAD+ <=> trans-Dec-2-enoyl-[acp] + NADH + H+ (R04961, EC 1.3.1.9). Catalysed by enoyl-[acyl-carrier protein] reductase I: C3L23_02455. Alternatively: Decanoyl-[acp] + NADP+ <=> trans-Dec-2-enoyl-[acp] + NADPH + H+ (R04962, EC 1.3.1.10). Catalysed by enoyl-[acyl-carrier protein] reductase I: C3L23_02455.
Step 17: Decanoyl-[acp] + Malonyl-[acyl-carrier protein] <=> 3-Oxododecanoyl-[acp]. Decanoyl-[acp] + Malonyl-[acyl-carrier protein] <=> 3-Oxododecanoyl-[acp] + CO2 + Acyl-carrier protein (R04963, EC 2.3.1.179). Catalysed by 3-oxoacyl-[acyl-carrier-protein] synthase II: C3L23_01500.
Step 18: 3-Oxododecanoyl-[acp] <=> (3R)-3-Hydroxydodecanoyl-[acyl-carrier protein]. (3R)-3-Hydroxydodecanoyl-[acyl-carrier protein] + NADP+ <=> 3-Oxododecanoyl-[acp] + NADPH + H+ (R04964, EC 1.1.1.100). Catalysed by 3-oxoacyl-[acyl-carrier protein] reductase: C3L23_01490.
Step 19: (3R)-3-Hydroxydodecanoyl-[acyl-carrier protein] <=> trans-Dodec-2-enoyl-[acp]. (3R)-3-Hydroxydodecanoyl-[acyl-carrier protein] <=> trans-Dodec-2-enoyl-[acp] + H2O (R04965, EC 4.2.1.59). Catalysed by 3-hydroxyacyl-[acyl-carrier-protein] dehydratase: fabZ.
Step 20: trans-Dodec-2-enoyl-[acp] <=> Dodecanoyl-[acyl-carrier protein]. Dodecanoyl-[acyl-carrier protein] + NAD+ <=> trans-Dodec-2-enoyl-[acp] + NADH + H+ (R04724, EC 1.3.1.9). Catalysed by enoyl-[acyl-carrier protein] reductase I: C3L23_02455. Alternatively: Dodecanoyl-[acyl-carrier protein] + NADP+ <=> trans-Dodec-2-enoyl-[acp] + NADPH + H+ (R04725, EC 1.3.1.10). Catalysed by enoyl-[acyl-carrier protein] reductase I: C3L23_02455.
Step 21: Dodecanoyl-[acyl-carrier protein] + Malonyl-[acyl-carrier protein] <=> 3-Oxotetradecanoyl-[acp]. Dodecanoyl-[acyl-carrier protein] + Malonyl-[acyl-carrier protein] <=> 3-Oxotetradecanoyl-[acp] + CO2 + Acyl-carrier protein (R04726, EC 2.3.1.179). Catalysed by 3-oxoacyl-[acyl-carrier-protein] synthase II: C3L23_01500.
Step 22: 3-Oxotetradecanoyl-[acp] <=> (3R)-3-Hydroxytetradecanoyl-[acyl-carrier protein]. (3R)-3-Hydroxytetradecanoyl-[acyl-carrier protein] + NADP+ <=> 3-Oxotetradecanoyl-[acp] + NADPH + H+ (R04566, EC 1.1.1.100). Catalysed by 3-oxoacyl-[acyl-carrier protein] reductase: C3L23_01490.
Step 23: (3R)-3-Hydroxytetradecanoyl-[acyl-carrier protein] <=> trans-Tetradec-2-enoyl-[acp]. (3R)-3-Hydroxytetradecanoyl-[acyl-carrier protein] <=> trans-Tetradec-2-enoyl-[acp] + H2O (R04568, EC 4.2.1.59). Catalysed by 3-hydroxyacyl-[acyl-carrier-protein] dehydratase: fabZ.
Step 24: trans-Tetradec-2-enoyl-[acp] <=> Tetradecanoyl-[acp]. Tetradecanoyl-[acp] + NAD+ <=> trans-Tetradec-2-enoyl-[acp] + NADH + H+ (R04966, EC 1.3.1.9). Catalysed by enoyl-[acyl-carrier protein] reductase I: C3L23_02455. Alternatively: Tetradecanoyl-[acp] + NADP+ <=> trans-Tetradec-2-enoyl-[acp] + NADPH + H+ (R04967, EC 1.3.1.10). Catalysed by enoyl-[acyl-carrier protein] reductase I: C3L23_02455.
Step 25: Tetradecanoyl-[acp] + Malonyl-[acyl-carrier protein] <=> 3-Oxohexadecanoyl-[acp]. Tetradecanoyl-[acp] + Malonyl-[acyl-carrier protein] <=> 3-Oxohexadecanoyl-[acp] + CO2 + Acyl-carrier protein (R04968, EC 2.3.1.179). Catalysed by 3-oxoacyl-[acyl-carrier-protein] synthase II: C3L23_01500.
Step 26: 3-Oxohexadecanoyl-[acp] <=> (3R)-3-Hydroxypalmitoyl-[acyl-carrier protein]. (3R)-3-Hydroxypalmitoyl-[acyl-carrier protein] + NADP+ <=> 3-Oxohexadecanoyl-[acp] + NADPH + H+ (R04543, EC 1.1.1.100). Catalysed by 3-oxoacyl-[acyl-carrier protein] reductase: C3L23_01490.
Step 27: (3R)-3-Hydroxypalmitoyl-[acyl-carrier protein] <=> trans-Hexadec-2-enoyl-[acp]. (3R)-3-Hydroxypalmitoyl-[acyl-carrier protein] <=> trans-Hexadec-2-enoyl-[acp] + H2O (R04544, EC 4.2.1.59). Catalysed by 3-hydroxyacyl-[acyl-carrier-protein] dehydratase: fabZ.
Step 28: trans-Hexadec-2-enoyl-[acp] <=> Hexadecanoyl-[acp]. Hexadecanoyl-[acp] + NAD+ <=> trans-Hexadec-2-enoyl-[acp] + NADH + H+ (R04969, EC 1.3.1.9). Catalysed by enoyl-[acyl-carrier protein] reductase I: C3L23_02455. Alternatively: Hexadecanoyl-[acp] + NADP+ <=> trans-Hexadec-2-enoyl-[acp] + NADPH + H+ (R04970, EC 1.3.1.10). Catalysed by enoyl-[acyl-carrier protein] reductase I: C3L23_02455.

Valine/isoleucine biosynthesis, pyruvate => valine / 2-oxobutanoate => isoleucine (module M00019, complete in this genome):
Step 1: Pyruvate <=> (S)-2-Acetolactate. (S)-2-Acetolactate + CO2 <=> 2 Pyruvate (R00226, EC 2.2.1.6). Catalysed by acetolactate synthase I/II/III large subunit: ilvB (C3L23_04180); acetolactate synthase I/III small subunit: C3L23_04185.
Step 2: (S)-2-Acetolactate <=> 3-Hydroxy-3-methyl-2-oxobutanoic acid (R05071, EC 1.1.1.86). Catalysed by ketol-acid reductoisomerase: C3L23_05895.
Step 3: 3-Hydroxy-3-methyl-2-oxobutanoic acid => (R)-2,3-Dihydroxy-3-methylbutanoate. (R)-2,3-Dihydroxy-3-methylbutanoate + NADP+ <=> 3-Hydroxy-3-methyl-2-oxobutanoic acid + NADPH + H+ (R04440, EC 1.1.1.86). Catalysed by ketol-acid reductoisomerase: C3L23_05895.
* Alternative to steps 2-3: (S)-2-Acetolactate => (R)-2,3-Dihydroxy-3-methylbutanoate. (R)-2,3-Dihydroxy-3-methylbutanoate + NADP+ <=> (S)-2-Acetolactate + NADPH + H+ (R04439, EC 1.1.1.86). Catalysed by ketol-acid reductoisomerase: C3L23_05895.
Step 4: (R)-2,3-Dihydroxy-3-methylbutanoate <=> 3-Methyl-2-oxobutanoic acid. (R)-2,3-Dihydroxy-3-methylbutanoate <=> 3-Methyl-2-oxobutanoic acid + H2O (R04441, EC 4.2.1.9). Catalysed by dihydroxy-acid dehydratase: ilvD (C3L23_09130).
Step 5: 3-Methyl-2-oxobutanoic acid <=> L-Valine. L-Valine + 2-Oxoglutarate <=> 3-Methyl-2-oxobutanoic acid + L-Glutamate (R01214, EC 2.6.1.42). Catalysed by branched-chain amino acid aminotransferase: C3L23_08095.
Step 6: New starting compound: 2-Oxobutanoate <=> (S)-2-Aceto-2-hydroxybutanoate. Pyruvate + 2-Oxobutanoate <=> (S)-2-Aceto-2-hydroxybutanoate + CO2 (R08648, EC 2.2.1.6). Catalysed by acetolactate synthase I/II/III large subunit: ilvB; acetolactate synthase I/III small subunit: C3L23_04185.
Step 7: (S)-2-Aceto-2-hydroxybutanoate <=> (R)-3-Hydroxy-3-methyl-2-oxopentanoate (R05069, EC 1.1.1.86). Catalysed by ketol-acid reductoisomerase: C3L23_05895.
Step 8: (R)-3-Hydroxy-3-methyl-2-oxopentanoate => (R)-2,3-Dihydroxy-3-methylpentanoate. (R)-2,3-Dihydroxy-3-methylpentanoate + NADP+ <=> (R)-3-Hydroxy-3-methyl-2-oxopentanoate + NADPH + H+ (R05068, EC 1.1.1.86). Catalysed by ketol-acid reductoisomerase: C3L23_05895.
Step 9: (R)-2,3-Dihydroxy-3-methylpentanoate <=> (S)-3-Methyl-2-oxopentanoic acid. (R)-2,3-Dihydroxy-3-methylpentanoate <=> (S)-3-Methyl-2-oxopentanoic acid + H2O (R05070, EC 4.2.1.9). Catalysed by dihydroxy-acid dehydratase: ilvD.
Step 10: (S)-3-Methyl-2-oxopentanoic acid <=> L-Isoleucine. L-Isoleucine + 2-Oxoglutarate <=> (S)-3-Methyl-2-oxopentanoic acid + L-Glutamate (R02199, EC 2.6.1.42). Catalysed by branched-chain amino acid aminotransferase: C3L23_08095.

Histidine biosynthesis, PRPP => histidine (module M00026, complete in this genome):
Step 1: 5-Phospho-alpha-D-ribose 1-diphosphate <=> 1-(5-Phospho-D-ribosyl)-ATP. 1-(5-Phospho-D-ribosyl)-ATP + Diphosphate <=> ATP + 5-Phospho-alpha-D-ribose 1-diphosphate (R01071, EC 2.4.2.17). Catalysed by ATP phosphoribosyltransferase: C3L23_03225.
Step 2: 1-(5-Phospho-D-ribosyl)-ATP <=> Phosphoribosyl-AMP. 1-(5-Phospho-D-ribosyl)-ATP + H2O <=> Phosphoribosyl-AMP + Diphosphate (R04035, EC 3.6.1.31). Catalysed by phosphoribosyl-AMP cyclohydrolase / phosphoribosyl-ATP pyrophosphohydrolase: C3L23_08085.
Step 3: Phosphoribosyl-AMP <=> 5-(5-Phospho-D-ribosylaminoformimino)-1-(5-phosphoribosyl)-imidazole-4-carboxamide. Phosphoribosyl-AMP + H2O <=> 5-(5-Phospho-D-ribosylaminoformimino)-1-(5-phosphoribosyl)-imidazole-4-carboxamide (R04037, EC 3.5.4.19). Catalysed by phosphoribosyl-AMP cyclohydrolase / phosphoribosyl-ATP pyrophosphohydrolase: C3L23_08085.
Step 4: 5-(5-Phospho-D-ribosylaminoformimino)-1-(5-phosphoribosyl)-imidazole-4-carboxamide <=> N-(5'-Phospho-D-1'-ribulosylformimino)-5-amino-1-(5''-phospho-D-ribosyl)-4-imidazolecarboxamide (R04640, EC 5.3.1.16). Catalysed by phosphoribosylformimino-5-aminoimidazole carboxamide ribotide isomerase: hisA (C3L23_00665).
Step 5: N-(5'-Phospho-D-1'-ribulosylformimino)-5-amino-1-(5''-phospho-D-ribosyl)-4-imidazolecarboxamide <=> D-erythro-1-(Imidazol-4-yl)glycerol 3-phosphate. N-(5'-Phospho-D-1'-ribulosylformimino)-5-amino-1-(5''-phospho-D-ribosyl)-4-imidazolecarboxamide + L-Glutamine <=> D-erythro-1-(Imidazol-4-yl)glycerol 3-phosphate + 1-(5'-Phosphoribosyl)-5-amino-4-imidazolecarboxamide + L-Glutamate (R04558, EC 4.3.2.10). Catalysed by imidazole glycerol-phosphate synthase subunit HisF: C3L23_09375; imidazole glycerol-phosphate synthase subunit HisH: hisH (C3L23_00660).
Step 6: D-erythro-1-(Imidazol-4-yl)glycerol 3-phosphate <=> 3-(Imidazol-4-yl)-2-oxopropyl phosphate. D-erythro-1-(Imidazol-4-yl)glycerol 3-phosphate <=> 3-(Imidazol-4-yl)-2-oxopropyl phosphate + H2O (R03457, EC 4.2.1.19). Catalysed by imidazoleglycerol-phosphate dehydratase: C3L23_06320.
Step 7: 3-(Imidazol-4-yl)-2-oxopropyl phosphate <=> L-Histidinol phosphate. L-Histidinol phosphate + 2-Oxoglutarate <=> 3-(Imidazol-4-yl)-2-oxopropyl phosphate + L-Glutamate (R03243, EC 2.6.1.9). Catalysed by histidinol-phosphate aminotransferase: C3L23_05640.
Step 8: L-Histidinol phosphate <=> L-Histidinol. L-Histidinol phosphate + H2O <=> L-Histidinol + Orthophosphate (R03013, EC 3.1.3.15). Catalysed by histidinol-phosphatase (PHP family): C3L23_07655.
Step 9: L-Histidinol <=> L-Histidinal. L-Histidinol + NAD+ <=> L-Histidinal + NADH + H+ (R03012, EC 1.1.1.23). Catalysed by histidinol dehydrogenase: hisD (C3L23_04555).
Step 10: L-Histidinal <=> L-Histidine. L-Histidinal + H2O + NAD+ <=> L-Histidine + NADH + H+ (R01163, EC 1.1.1.23). Catalysed by histidinol dehydrogenase: hisD.

Lysine biosynthesis, succinyl-DAP pathway, aspartate => lysine (module M00016, complete in this genome):
Step 1: L-Aspartate <=> 4-Phospho-L-aspartate. ATP + L-Aspartate <=> ADP + 4-Phospho-L-aspartate (R00480, EC 2.7.2.4). Catalysed by aspartate kinase: C3L23_06400.
Step 2: 4-Phospho-L-aspartate <=> L-Aspartate 4-semialdehyde. L-Aspartate 4-semialdehyde + Orthophosphate + NADP+ <=> 4-Phospho-L-aspartate + NADPH + H+ (R02291, EC 1.2.1.11). Catalysed by aspartate-semialdehyde dehydrogenase: C3L23_03490.
Step 3: L-Aspartate 4-semialdehyde <=> (2S,4S)-4-Hydroxy-2,3,4,5-tetrahydrodipicolinate. L-Aspartate 4-semialdehyde + Pyruvate <=> (2S,4S)-4-Hydroxy-2,3,4,5-tetrahydrodipicolinate + H2O (R10147, EC 4.3.3.7). Catalysed by 4-hydroxy-tetrahydrodipicolinate synthase: C3L23_04985.
Step 4: (2S,4S)-4-Hydroxy-2,3,4,5-tetrahydrodipicolinate <=> 2,3,4,5-Tetrahydrodipicolinate. 2,3,4,5-Tetrahydrodipicolinate + NAD+ + H2O <=> (2S,4S)-4-Hydroxy-2,3,4,5-tetrahydrodipicolinate + NADH + H+ (R04198, EC 1.17.1.8). Catalysed by 4-hydroxy-tetrahydrodipicolinate reductase: C3L23_07925. Alternatively: 2,3,4,5-Tetrahydrodipicolinate + NADP+ + H2O <=> (2S,4S)-4-Hydroxy-2,3,4,5-tetrahydrodipicolinate + NADPH + H+ (R04199, EC 1.17.1.8). Catalysed by 4-hydroxy-tetrahydrodipicolinate reductase: C3L23_07925.
Step 5: 2,3,4,5-Tetrahydrodipicolinate <=> N-Succinyl-2-L-amino-6-oxoheptanedioate. Succinyl-CoA + 2,3,4,5-Tetrahydrodipicolinate + H2O <=> CoA + N-Succinyl-2-L-amino-6-oxoheptanedioate (R04365, EC 2.3.1.117). Catalysed by 2,3,4,5-tetrahydropyridine-2,6-dicarboxylate N-succinyltransferase: C3L23_08220.
Step 6: N-Succinyl-2-L-amino-6-oxoheptanedioate <=> N-Succinyl-LL-2,6-diaminoheptanedioate. N-Succinyl-LL-2,6-diaminoheptanedioate + 2-Oxoglutarate <=> N-Succinyl-2-L-amino-6-oxoheptanedioate + L-Glutamate (R04475, EC 2.6.1.17). Catalysed by acetylornithine/N-succinyldiaminopimelate aminotransferase: C3L23_05780.
Step 7: N-Succinyl-LL-2,6-diaminoheptanedioate <=> LL-2,6-Diaminoheptanedioate. N-Succinyl-LL-2,6-diaminoheptanedioate + H2O <=> Succinate + LL-2,6-Diaminoheptanedioate (R02734, EC 3.5.1.18). Catalysed by succinyl-diaminopimelate desuccinylase: dapE (C3L23_03115).
Step 8: LL-2,6-Diaminoheptanedioate <=> meso-2,6-Diaminoheptanedioate (R02735, EC 5.1.1.7). Catalysed by diaminopimelate epimerase: C3L23_09415.
Step 9: meso-2,6-Diaminoheptanedioate <=> L-Lysine. meso-2,6-Diaminoheptanedioate <=> L-Lysine + CO2 (R00451, EC 4.1.1.20). Catalysed by diaminopimelate decarboxylase: C3L23_03645, lysA (C3L23_05655).

Heme biosynthesis, plants and bacteria, glutamate => heme (module M00121, complete in this genome):
Step 1: L-Glutamate <=> L-Glutamyl-tRNA(Glu). tRNA(Glu) + L-Glutamate + ATP <=> L-Glutamyl-tRNA(Glu) + Diphosphate + AMP (R05578, EC 6.1.1.17, 6.1.1.24). Catalysed by glutamyl-tRNA synthetase: C3L23_00595; nondiscriminating glutamyl-tRNA synthetase: C3L23_03435.
Step 2: L-Glutamyl-tRNA(Glu) <=> (S)-4-Amino-5-oxopentanoate. L-Glutamyl-tRNA(Glu) + NADPH + H+ <=> (S)-4-Amino-5-oxopentanoate + tRNA(Glu) + NADP+ (R04109, EC 1.2.1.70). Catalysed by glutamyl-tRNA reductase: C3L23_02935.
Step 3: (S)-4-Amino-5-oxopentanoate <=> 5-Aminolevulinate. 5-Aminolevulinate <=> (S)-4-Amino-5-oxopentanoate (R02272, EC 5.4.3.8). Catalysed by glutamate-1-semialdehyde 2,1-aminomutase: hemL (C3L23_05870).
Step 4: 5-Aminolevulinate <=> Porphobilinogen. 2 5-Aminolevulinate <=> Porphobilinogen + 2 H2O (R00036, EC 4.2.1.24). Catalysed by porphobilinogen synthase: C3L23_02945.
Step 5: Porphobilinogen <=> Hydroxymethylbilane. 4 Porphobilinogen + H2O <=> Hydroxymethylbilane + 4 Ammonia (R00084, EC 2.5.1.61). Catalysed by hydroxymethylbilane synthase: C3L23_02950.
Step 6: Hydroxymethylbilane <=> Uroporphyrinogen III. Hydroxymethylbilane <=> Uroporphyrinogen III + H2O (R03165, EC 4.2.1.75). Catalysed by uroporphyrinogen-III synthase: C3L23_05095.
Step 7: Uroporphyrinogen III <=> Coproporphyrinogen III. Uroporphyrinogen III <=> Coproporphyrinogen III + 4 CO2 (R03197, EC 4.1.1.37). Catalysed by uroporphyrinogen decarboxylase: C3L23_02940.
Step 8: Coproporphyrinogen III <=> Protoporphyrinogen IX. Coproporphyrinogen III + 2 S-Adenosyl-L-methionine <=> Protoporphyrinogen IX + 2 CO2 + 2 L-Methionine + 2 5'-Deoxyadenosine (R06895, EC 1.3.98.3). Catalysed by oxygen-independent coproporphyrinogen III oxidase: hemN (C3L23_02955).
Step 9: Protoporphyrinogen IX <=> Protoporphyrin. Protoporphyrinogen IX + 3 Oxygen <=> Protoporphyrin + 3 Hydrogen peroxide (R03222, EC 1.3.3.4). Catalysed by protoporphyrinogen/coproporphyrinogen III oxidase: hemG (C3L23_06755).
Step 10: Protoporphyrin <=> Heme. Protoporphyrin + Fe2+ <=> Heme + 2 H+ (R00310, EC 4.98.1.1). Catalysed by protoporphyrin/coproporphyrin ferrochelatase: hemH (C3L23_03595).

Riboflavin biosynthesis, plants and bacteria, GTP => riboflavin/FMN/FAD (module M00125, complete in this genome):
Step 1: GTP <=> 2,5-Diamino-6-(5-phospho-D-ribosylamino)pyrimidin-4(3H)-one. GTP + 4 H2O <=> Formate + 2,5-Diamino-6-(5-phospho-D-ribosylamino)pyrimidin-4(3H)-one + 2 Orthophosphate (R00425, EC 3.5.4.25). Catalysed by GTP cyclohydrolase II: ribA (C3L23_02840); 3,4-dihydroxy 2-butanone 4-phosphate synthase / GTP cyclohydrolase II: C3L23_03600.
Step 2: 2,5-Diamino-6-(5-phospho-D-ribosylamino)pyrimidin-4(3H)-one <=> 5-Amino-6-(5'-phosphoribosylamino)uracil. 2,5-Diamino-6-(5-phospho-D-ribosylamino)pyrimidin-4(3H)-one + H2O <=> 5-Amino-6-(5'-phosphoribosylamino)uracil + Ammonia (R03459, EC 3.5.4.26). Catalysed by diaminohydroxyphosphoribosylaminopyrimidine deaminase / 5-amino-6-(5-phosphoribosylamino)uracil reductase: ribD (C3L23_07995).
Step 3: 5-Amino-6-(5'-phosphoribosylamino)uracil <=> 5-Amino-6-(5'-phospho-D-ribitylamino)uracil. 5-Amino-6-(5'-phospho-D-ribitylamino)uracil + NADP+ <=> 5-Amino-6-(5'-phosphoribosylamino)uracil + NADPH + H+ (R03458, EC 1.1.1.193). Catalysed by diaminohydroxyphosphoribosylaminopyrimidine deaminase / 5-amino-6-(5-phosphoribosylamino)uracil reductase: ribD.
Step 4: 5-Amino-6-(5'-phospho-D-ribitylamino)uracil <=> 5-Amino-6-(1-D-ribitylamino)uracil. 5-Amino-6-(5'-phospho-D-ribitylamino)uracil + H2O <=> 5-Amino-6-(1-D-ribitylamino)uracil + Orthophosphate (R07280, EC 3.1.3.104). Catalysed by 5-amino-6-(5-phospho-D-ribitylamino)uracil phosphatase: C3L23_08005.
Step 5: New starting compound: D-Ribulose 5-phosphate <=> L-3,4-Dihydroxybutan-2-one 4-phosphate. D-Ribulose 5-phosphate <=> L-3,4-Dihydroxybutan-2-one 4-phosphate + Formate (R07281, EC 4.1.99.12). Catalysed by 3,4-dihydroxy 2-butanone 4-phosphate synthase / GTP cyclohydrolase II: C3L23_03600.
Step 6: 5-Amino-6-(1-D-ribitylamino)uracil + L-3,4-Dihydroxybutan-2-one 4-phosphate <=> 6,7-Dimethyl-8-(D-ribityl)lumazine. 5-Amino-6-(1-D-ribitylamino)uracil + L-3,4-Dihydroxybutan-2-one 4-phosphate <=> 6,7-Dimethyl-8-(D-ribityl)lumazine + 2 H2O + Orthophosphate (R04457, EC 2.5.1.78). Catalysed by 6,7-dimethyl-8-ribityllumazine synthase: C3L23_09430.
Step 7: 6,7-Dimethyl-8-(D-ribityl)lumazine <=> Riboflavin. 2 6,7-Dimethyl-8-(D-ribityl)lumazine <=> Riboflavin + 5-Amino-6-(1-D-ribitylamino)uracil (R00066, EC 2.5.1.9). Catalysed by riboflavin synthase: C3L23_00240.
Step 8: Riboflavin <=> FMN. ATP + Riboflavin <=> ADP + FMN (R00549, EC 2.7.1.26). Catalysed by riboflavin kinase / FMN adenylyltransferase: C3L23_05170.
Step 9: FMN <=> FAD. ATP + FMN <=> Diphosphate + FAD (R00161, EC 2.7.7.2). Catalysed by riboflavin kinase / FMN adenylyltransferase: C3L23_05170.

Deoxyribonucleotide biosynthesis, ADP/GDP/CDP/UDP => dATP/dGTP/dCTP/dUTP (module M00053, complete in this genome):
Step 1: ADP <=> dADP. dADP + Thioredoxin disulfide + H2O <=> Thioredoxin + ADP (R02017, EC 1.17.4.1). Catalysed by ribonucleoside-diphosphate reductase alpha chain: C3L23_02040; ribonucleoside-diphosphate reductase beta chain: C3L23_02050.
Step 2: dADP <=> dATP. ATP + dADP <=> ADP + dATP (R01137, EC 2.7.4.6). Catalysed by nucleoside-diphosphate kinase: C3L23_02250.
Step 3: New starting compound: GDP <=> dGDP. dGDP + Thioredoxin disulfide + H2O <=> GDP + Thioredoxin (R02019, EC 1.17.4.1). Catalysed by ribonucleoside-diphosphate reductase alpha chain: C3L23_02040; ribonucleoside-diphosphate reductase beta chain: C3L23_02050.
Step 4: dGDP <=> dGTP. ATP + dGDP <=> ADP + dGTP (R01857, EC 2.7.4.6). Catalysed by nucleoside-diphosphate kinase: C3L23_02250.
Step 5: New starting compound: CDP <=> dCDP. dCDP + Thioredoxin disulfide + H2O <=> Thioredoxin + CDP (R02024, EC 1.17.4.1). Catalysed by ribonucleoside-diphosphate reductase alpha chain: C3L23_02040; ribonucleoside-diphosphate reductase beta chain: C3L23_02050.
Step 6: dCDP <=> dCTP. ATP + dCDP <=> ADP + dCTP (R02326, EC 2.7.4.6). Catalysed by nucleoside-diphosphate kinase: C3L23_02250.
Step 7: New starting compound: UDP <=> dUDP. dUDP + Thioredoxin disulfide + H2O <=> Thioredoxin + UDP (R02018, EC 1.17.4.1). Catalysed by ribonucleoside-diphosphate reductase alpha chain: C3L23_02040; ribonucleoside-diphosphate reductase beta chain: C3L23_02050.
Step 8: dUDP <=> dUTP. ATP + dUDP <=> ADP + dUTP (R02331, EC 2.7.4.6). Catalysed by nucleoside-diphosphate kinase: C3L23_02250.

Gluconeogenesis, oxaloacetate => fructose-6P (module M00003, complete in this genome):
Step 1: Oxaloacetate <=> Phosphoenolpyruvate. ATP + Oxaloacetate <=> ADP + Phosphoenolpyruvate + CO2 (R00341, EC 4.1.1.49). Catalysed by phosphoenolpyruvate carboxykinase (ATP): pckA (C3L23_00470).
Step 2: Phosphoenolpyruvate <=> 2-Phospho-D-glycerate. 2-Phospho-D-glycerate <=> Phosphoenolpyruvate + H2O (R00658, EC 4.2.1.11). Catalysed by enolase 1/2/3: eno (C3L23_01425).
Step 3: 2-Phospho-D-glycerate <=> 3-Phospho-D-glycerate (R01518, EC 5.4.2.11). Catalysed by 2,3-bisphosphoglycerate-dependent phosphoglycerate mutase: C3L23_04530.
Step 4: 3-Phospho-D-glycerate <=> 3-Phospho-D-glyceroyl phosphate. ATP + 3-Phospho-D-glycerate <=> ADP + 3-Phospho-D-glyceroyl phosphate (R01512, EC 2.7.2.3). Catalysed by phosphoglycerate kinase: pgk (C3L23_02445).
Step 5: 3-Phospho-D-glyceroyl phosphate <=> D-Glyceraldehyde 3-phosphate. D-Glyceraldehyde 3-phosphate + Orthophosphate + NAD+ <=> 3-Phospho-D-glyceroyl phosphate + NADH + H+ (R01061, EC 1.2.1.12). Catalysed by glyceraldehyde 3-phosphate dehydrogenase (phosphorylating): gap (C3L23_02345), gap (C3L23_02440).
Step 6: D-Glyceraldehyde 3-phosphate <=> Glycerone phosphate (R01015, EC 5.3.1.1). Catalysed by triosephosphate isomerase (TIM): C3L23_02450.
Step 7: Glycerone phosphate + D-Glyceraldehyde 3-phosphate <=> D-Fructose 1,6-bisphosphate. D-Fructose 1,6-bisphosphate <=> Glycerone phosphate + D-Glyceraldehyde 3-phosphate (R01068, EC 4.1.2.13). Catalysed by fructose-bisphosphate aldolase, class II: C3L23_03250; fructose-bisphosphate aldolase / 6-deoxy-5-ketofructose 1-phosphate synthase: C3L23_03955.
Step 8: D-Fructose 1,6-bisphosphate <=> D-Fructose 6-phosphate. D-Fructose 1,6-bisphosphate + H2O <=> D-Fructose 6-phosphate + Orthophosphate (R00762, EC 3.1.3.11). Catalysed by fructose-1,6-bisphosphatase I: C3L23_06550.

PreQ1 biosynthesis, GTP => 7-Aminomethyl-7-deazaguanine (module M00988, complete in this genome):
Step 1: GTP <=> Formamidopyrimidine nucleoside triphosphate. GTP + H2O <=> Formamidopyrimidine nucleoside triphosphate (R00428, EC 3.5.4.16). Catalysed by GTP cyclohydrolase IA: folE (C3L23_08955); GTP cyclohydrolase I: C3L23_07615.
Step 2: Formamidopyrimidine nucleoside triphosphate <=> 2,5-Diaminopyrimidine nucleoside triphosphate. Formamidopyrimidine nucleoside triphosphate + H2O <=> 2,5-Diaminopyrimidine nucleoside triphosphate + Formate (R05046, EC 3.5.4.16). Catalysed by GTP cyclohydrolase IA: folE; GTP cyclohydrolase I: C3L23_07615.
Step 3: 2,5-Diaminopyrimidine nucleoside triphosphate <=> 2,5-Diamino-6-(5'-triphosphoryl-3',4'-trihydroxy-2'-oxopentyl)-amino-4-oxopyrimidine (R05048, EC 3.5.4.16). Catalysed by GTP cyclohydrolase IA: folE; GTP cyclohydrolase I: C3L23_07615.
Step 4: 2,5-Diamino-6-(5'-triphosphoryl-3',4'-trihydroxy-2'-oxopentyl)-amino-4-oxopyrimidine <=> 7,8-Dihydroneopterin 3'-triphosphate. 7,8-Dihydroneopterin 3'-triphosphate + H2O <=> 2,5-Diamino-6-(5'-triphosphoryl-3',4'-trihydroxy-2'-oxopentyl)-amino-4-oxopyrimidine (R04639, EC 3.5.4.16). Catalysed by GTP cyclohydrolase IA: folE; GTP cyclohydrolase I: C3L23_07615.
Step 5: 7,8-Dihydroneopterin 3'-triphosphate <=> 6-Carboxy-5,6,7,8-tetrahydropterin. 7,8-Dihydroneopterin 3'-triphosphate + H2O <=> 6-Carboxy-5,6,7,8-tetrahydropterin + Acetaldehyde + Triphosphate (R09959, EC 4.1.2.50). Catalysed by 6-pyruvoyltetrahydropterin/6-carboxytetrahydropterin synthase: C3L23_02080.
Step 6: 6-Carboxy-5,6,7,8-tetrahydropterin <=> 7-Carboxy-7-carbaguanine. 6-Carboxy-5,6,7,8-tetrahydropterin <=> 7-Carboxy-7-carbaguanine + Ammonia (R10002, EC 4.3.99.3). Catalysed by 7-carboxy-7-deazaguanine synthase: C3L23_02075.
Step 7: 7-Carboxy-7-carbaguanine <=> 7-Cyano-7-carbaguanine. 2 ATP + Ammonia + 7-Carboxy-7-carbaguanine <=> 2 AMP + 2 Diphosphate + 7-Cyano-7-carbaguanine (R09978, EC 6.3.4.20). Catalysed by 7-cyano-7-deazaguanine synthase: queC (C3L23_04100).
Step 8: 7-Cyano-7-carbaguanine <=> 7-Aminomethyl-7-carbaguanine. 7-Aminomethyl-7-carbaguanine + 2 NADP+ <=> 7-Cyano-7-carbaguanine + 2 NADPH + 2 H+ (R07605, EC 1.7.1.13). Catalysed by 7-cyano-7-deazaguanine reductase: C3L23_00020.

Shikimate pathway, phosphoenolpyruvate + erythrose-4P => chorismate (module M00022, complete in this genome):
Step 1: Phosphoenolpyruvate + D-Erythrose 4-phosphate <=> 2-Dehydro-3-deoxy-D-arabino-heptonate 7-phosphate. Phosphoenolpyruvate + D-Erythrose 4-phosphate + H2O <=> 2-Dehydro-3-deoxy-D-arabino-heptonate 7-phosphate + Orthophosphate (R01826, EC 2.5.1.54). Catalysed by 3-deoxy-7-phosphoheptulonate synthase: C3L23_07400.
Step 2: 2-Dehydro-3-deoxy-D-arabino-heptonate 7-phosphate <=> 3-Dehydroquinate. 2-Dehydro-3-deoxy-D-arabino-heptonate 7-phosphate <=> 3-Dehydroquinate + Orthophosphate (R03083, EC 4.2.3.4). Catalysed by 3-dehydroquinate synthase: C3L23_02525.
Step 3: 3-Dehydroquinate <=> 3-Dehydroshikimate. 3-Dehydroquinate <=> 3-Dehydroshikimate + H2O (R03084, EC 4.2.1.10). Catalysed by 3-dehydroquinate dehydratase II: aroQ (C3L23_07095).
Step 4: 3-Dehydroshikimate <=> Shikimate. Shikimate + NADP+ <=> 3-Dehydroshikimate + NADPH + H+ (R02413, EC 1.1.1.25). Catalysed by shikimate dehydrogenase: C3L23_04660.
Step 5: Shikimate <=> Shikimate 3-phosphate. ATP + Shikimate <=> ADP + Shikimate 3-phosphate (R02412, EC 2.7.1.71). Catalysed by shikimate kinase: C3L23_01440.
Step 6: Shikimate 3-phosphate <=> 5-O-(1-Carboxyvinyl)-3-phosphoshikimate. Phosphoenolpyruvate + Shikimate 3-phosphate <=> Orthophosphate + 5-O-(1-Carboxyvinyl)-3-phosphoshikimate (R03460, EC 2.5.1.19). Catalysed by 3-phosphoshikimate 1-carboxyvinyltransferase: aroA (C3L23_04690).
Step 7: 5-O-(1-Carboxyvinyl)-3-phosphoshikimate <=> Chorismate. 5-O-(1-Carboxyvinyl)-3-phosphoshikimate <=> Chorismate + Orthophosphate (R01714, EC 4.2.3.5). Catalysed by chorismate synthase: C3L23_00515.

UDP-MurNAc biosynthesis, Fru-6P => UDP-MurNAc (module M00995, complete in this genome):
Step 1: D-Fructose 6-phosphate <=> D-Glucosamine 6-phosphate. L-Glutamine + D-Fructose 6-phosphate <=> L-Glutamate + D-Glucosamine 6-phosphate (R00768, EC 2.6.1.16). Catalysed by glutamine---fructose-6-phosphate transaminase (isomerizing): glmS (C3L23_08230).
Step 2: D-Glucosamine 6-phosphate <=> alpha-D-Glucosamine 1-phosphate. alpha-D-Glucosamine 1-phosphate <=> D-Glucosamine 6-phosphate (R02060, EC 5.4.2.10). Catalysed by phosphoglucosamine mutase: C3L23_07290.
